Generated by homology with MetaCyc database (JunGeng/Microbiota-D3): flavin biosynthesis III (fungi)
Organism: Bifidobacterium catenulatum DSM 16992 = JCM 1194 = LMG 11043
3 reactions and 2 genes.

reaction | equation | compartment | EC | gene rule | PMID
RIBOPHOSPHAT-RXN: 5-amino-6-(5-phospho-D-ribitylamino)uracil phosphatase | 5-amino-6-(5-phospho-D-ribitylamino)uracil + H2O → 5-amino-6-(D-ribitylamino)uracil + phosphate | system | 3.1.3.104 | WP_003835697.1 | -
RIBOFLAVINKIN-RXN: riboflavin kinase | ATP + riboflavin → ADP + FMN + H+ | system | 2.7.1.26 | ribF [WP_033512423.1] | -
FADSYN-RXN: FAD synthetase;FMN adenylyltransferase | ATP + FMN + H+ → FAD + diphosphate | system | 2.7.7.2 | ribF [WP_033512423.1] | -

Genes: ribF, WP_003835697.1